Cysteine and methionine metabolism in Prevotella sp. UBA2874 (metagenomic species pangenome msp_0738)
Subsystem of Gut microbiome atlas model msp_0738, a genome-scale metabolic model of Prevotella sp. UBA2874 (metagenomic species pangenome msp_0738). It holds 17 reactions.
The model file names no subsystems; reactions are grouped by the subsystem or pathway that their identifiers have in BiGG, VMH, KEGG or MetaCyc, so a group may be only a fragment of its pathway.

1. S-Adenosyl-L-homocysteine homocysteinylribohydrolase, EC 3.2.2.9
   H2O + S-Adenosyl-homocysteine ⇌ Adenine + S-Ribosylhomocysteine  (cytosol)

2. Methylthioadenosine methylthioribohydrolase, EC 3.2.2.16, 3.2.2.9
   H2O + 5-Methylthioadenosine ⇌ Adenine + 5-Methylthio-D-ribose  (cytosol)

3. serine O-acetyltransferase, EC 2.3.1.30
   Acetyl-CoA + L-Serine → CoA + O-Acetyl-L-serine  (cytosol)

4. O3-Acetyl-L-serine acetate-lyase (adding hydrogen sulfide), EC 2.5.1.47, 2.5.1.65, 4.2.99.8
   H2S + O-Acetyl-L-serine → Acetate + H+ + L-Cysteine  (cytosol)

5. L-Cysteine L-homocysteine-lyase (deaminating), EC 4.1.99.1, 4.4.1.1, 4.4.1.8
   H2O + L-Cysteine → NH3 + Pyruvate + H2S  (cytosol)

6. L-Cystine Lysteine-lyase (deaminating), EC 4.4.1.1, 4.4.1.8
   H2O + L-Cystine ⇌ NH3 + Pyruvate + Thiocysteine  (cytosol)

7. O-Acetyl-L-homoserine acetate-lyase (adding methanethiol), EC 2.5.1.49, 4.2.99.8, 4.2.99.10
   H2S + O-Acetyl-L-homoserine → Acetate + H+ + Homocysteine  (cytosol)

8. 5-Methyltetrahydrofolate:L-homocysteine S-methyltransferase, EC 2.1.1.13, 2.1.1.14
   5-Methyltetrahydrofolate + Homocysteine → L-Methionine + Tetrahydrofolate  (cytosol)

9. ATP:L-methione S-adenosyltransferase, EC 2.5.1.6
   H2O + ATP + L-Methionine ⇌ Phosphate + PPi + S-Adenosyl-L-methionine  (cytosol)

10. L-Cysteine:2-oxoglutarate aminotransferase, EC 2.6.1.3, 2.6.1.1
   2-Oxoglutarate + L-Cysteine ⇌ L-Glutamate + Mercaptopyruvate  (cytosol)

11. L-Cysteate:2-oxoglutarate aminotransferase, EC 2.6.1.1
   2-Oxoglutarate + L-Cysteate ⇌ L-Glutamate + 3-Sulfopyruvate  (cytosol)

12. 3-Sulfino-L-alanine:2-oxoglutarate aminotransferase, EC 2.6.1.1
   L-Glutamate + 3-Sulfinopyruvate → 2-Oxoglutarate + 3-Sulfinoalanine  (cytosol)

13. (R)-2-Hydroxyacid:NAD+ oxidoreductase, EC 1.1.1.272
   NADH + H+ + 3-Sulfopyruvate → NAD + (S)-3-Sulfolactate  (cytosol)

14. L-Serine hydro-lyase (deaminating), EC 4.3.1.17
   L-Serine ⇌ H2O + Dehydroalanine  (cytosol)

15. Acetyl-CoA:L-homoserine O-acetyltransferase, EC 2.3.1.31
   Acetyl-CoA + L-Homoserine → CoA + O-Acetyl-L-homoserine  (cytosol)

16. O-Acetyl-L-homoserine acetate-lyase (adding methanethiol), EC 2.5.1.49
   H2S2O3 + O-Acetyl-L-homoserine + trdrd → Acetate + Sulfite + Homocysteine + trdox  (cytosol)

17. Succinyl-CoA:L-homoserine O-succinyltransferase, EC 2.3.1.46
   Succinyl-CoA + L-Homoserine → CoA + O-Succinyl-L-homoserine  (cytosol)